target_model_Cluster23_nrps_t1pks_lantipeptide (kaist-sbml/gem): Starch and sucrose metabolism
Organism: an organism or community that the file does not name
7 reactions and 8 genes.

1. Dextrin 6-alpha-D-glucanohydrolase
   H2O <-> oligoglycosylglucose + alpha-D-glucose  (cytoplasm)
   Genes: XNR_RS04715 or XNR_RS25000

2. sucrose alpha-glucohydrolase
   Sucrose + H2O <-> beta-D-fructofuranose + alpha-D-glucose  (cytoplasm)
   Genes: XNR_RS03045 or XNR_RS03070

3. Sucrose 6-phosphate fructohydrolase
   beta-D-fructofuranose + alpha-D-glucose 6-phosphate(2-) <-> sucrose 6(F)-phosphate(2-) + H2O  (cytoplasm)
   Genes: XNR_RS03045 or XNR_RS03070

4. protein-Npi-phospho-L-histidine:sugar phosphotransferase
   Sucrose + Protein N(pi)-phospho-L-histidine <-> a [protein]-L-histidine + sucrose 6(F)-phosphate(2-)  (cytoplasm)
   Genes: XNR_RS01520 and XNR_RS11840

5. protein-N(pi)-phosphohistidine:maltose 6'-phosphotransferase
   Protein N(pi)-phospho-L-histidine + Maltose <-> maltose 6'-phosphate(2-) + a [protein]-L-histidine  (cytoplasm)
   Genes: XNR_RS01520 and XNR_RS11840

6. rxn11965
   Protein N(pi)-phospho-L-histidine + Trehalose <-> alpha,alpha'-Trehalose 6-phosphate + a [protein]-L-histidine  (cytoplasm)
   Genes: XNR_RS01520 and XNR_RS11840

7. 1,4-(1,3;1,4)-beta-D-glucan 4-glucanohydrolase
   H2O <-> cellulose + cellobiose  (cytoplasm)
   Genes: XNR_RS08660 or XNR_RS07040